PWY-8112 in an organism or community that the file does not name
Subsystem of SGB_008 (petemeng/metagenomics-best-practices), a genome-scale metabolic model of an organism or community that the file does not name. It holds 3 reactions and 1 gene.

reaction | equation | compartment | EC | gene rule | PMID
4-hydroxyphenylpyruvate:5-amino-6-(D-ribitylamino)uracil 4-hydroxybenzyltransferase | H2O + 2 S-Adenosyl-L-methionine + p-hydroxyphenylpyruvate + 4--1-D-Ribitylamino-5-aminouracil → 2 H+ + 2 L-Methionine + NH3 + Oxalate + 2 5'-Deoxyadenosine + 7,8-didemethyl-8-hydroxy-5-deazariboflavin | cytosol | 2.5.1.147 | SGB_008__k141_19717_8 | -
rxn42355_c0 | S-Adenosyl-L-methionine + L-Tyrosine + 4--1-D-Ribitylamino-5-aminouracil → 2 H+ + L-Methionine + 5'-Deoxyadenosine + 1-({5-amino-5-[(4-hydroxyphenyl)methyl]-2,6-dioxo-1,2,5,6-tetrahydropyrimidin-4-yl}amino)-1-deoxy-D-ribitol + Iminoglycine | cytosol | 2.5.1.147 | SGB_008__k141_19717_8 | -
rxn43368_c0 | S-Adenosyl-L-methionine + 1-({5-amino-5-[(4-hydroxyphenyl)methyl]-2,6-dioxo-1,2,5,6-tetrahydropyrimidin-4-yl}amino)-1-deoxy-D-ribitol → L-Methionine + NH3 + 5'-Deoxyadenosine + 7,8-didemethyl-8-hydroxy-5-deazariboflavin | cytosol | 2.5.1.147 | SGB_008__k141_19717_8 | -